iCN718 strain model 470.2928: Fatty acid biosynthesis
Organism: Acinetobacter baumannii strain 470.2928
4 reactions and 16 genes.

- Acetyl-CoA + ATP C10H12N5O13P3 + Bicarbonate => ADP C10H12N5O10P2 + H+ + Malonyl CoA C24H33N7O19P3S + Phosphate in the cytosol. Acetyl-CoA carboxylase (EC 6.4.1.2), encoded by (ABAYE0614 or ABAYE1537 or ABAYE1538 or ABAYE3153) and (ABAYE1537 or ABAYE2291 or ABAYE2438).
- Acyl carrier protein + Malonyl CoA C24H33N7O19P3S => CoA + Malonyl-[acyl-carrier protein] in the cytosol. Malonyl-CoA-ACP transacylase (EC 2.3.1.-, 2.3.1.0, 2.3.1.39), encoded by ABAYE2227 or ABAYE2993.
- Acyl carrier protein + Acetyl-CoA => Acetyl-ACP + CoA in the cytosol. Acetyl-CoA ACP transacylase (EC 2.3.1.-, 2.3.1.179, 2.3.1.180), encoded by ABAYE2562.
- Acyl carrier protein + Propanoyl-CoA => CoA + Propanoyl-ACP in the cytosol. PPACO, encoded by ABAYE1514 or ABAYE1706 or ABAYE2246 or (ABAYE2992 and ABAYE3250 and ABAYE2951 and ABAYE2562 and ABAYE1586).